Glycine and Serine Metabolism in an organism or community that the file does not name
Subsystem of SRR9219861.asm1 (Gibbons-Lab/2021_microbiome_course_data), a genome-scale metabolic model of an organism or community that the file does not name. It holds 17 reactions and 30 genes.
The model file names no subsystems; reactions are grouped by the subsystem or pathway that their identifiers have in BiGG, VMH, KEGG or MetaCyc, so a group may be only a fragment of its pathway.

1. 4-hydroxy-L-threonine aldolase
   4-Hydroxy-L-threonine <=> Glycolaldehyde + Glycine  (cytosol)
   Genes: k141_286_128

2. Glycine hydroxymethyltransferase, reversible, EC 2.1.2.1
   L-Serine + 5,6,7,8-Tetrahydrofolate <=> Glycine + H2O + 5,10-Methylenetetrahydrofolate  (cytosol)
   Genes: k141_241_83 or k141_285_32

3. Glycine C-acetyltransferase, EC 2.3.1.29, 2.3.1.37
   Acetyl-CoA + Glycine <=> L-2-Amino-3-oxobutanoate + CoA  (cytosol)
   Genes: k141_289_46

4. (S)-alpha-hydroxyglutarate dehydrogenase, EC 1.1.1.272, 1.1.1.399
   (S)-2-Hydroxyglutarate + NAD+ <=> 2-Oxoglutarate + H+ + NADH  (cytosol)
   Genes: k141_132_14

5. D-serine dehydrogenase
   NADP+ + D-Serine <=> 2-Aminomalonate semialdehyde + H+ + NADPH  (cytosol)
   Genes: k141_216_36

6. L-serine dehydrogenase, EC 1.1.1.276
   NADP+ + L-Serine <=> 2-Aminomalonate semialdehyde + H+ + NADPH  (cytosol)
   Genes: k141_216_36

7. Glycerate kinase, EC 2.7.1.165, 2.7.1.31
   ATP + (R)-Glycerate => D-Glycerate 2-phosphate + ADP + H+  (cytosol)
   Genes: k141_209_1 or k141_62_122 or k141_81_26

8. Homoserine dehydrogenase  NADH   irreversible, EC 1.1.1.3
   L-Aspartate 4-semialdehyde + H+ + NADH => L-Homoserine + NAD+  (cytosol)
   Genes: k141_3_44

9. Phosphoglycerate dehydrogenase, EC 1.1.1.95
   3-Phospho-D-glycerate + NAD+ => 3-Phosphohydroxypyruvate + H+ + NADH  (cytosol)
   Genes: k141_111_22 or k141_132_14 or k141_276_62 or (k141_113_9 and k141_132_14)

10. Phosphoserine transaminase, EC 2.6.1.52
   3-Phosphohydroxypyruvate + L-Glutamate => 2-Oxoglutarate + O-Phospho-L-serine  (cytosol)
   Genes: k141_51_2

11. Phosphoserine phosphatase (L-serine), EC 3.1.3.3
   H2O + O-Phospho-L-serine => Phosphate + L-Serine  (cytosol)
   Genes: k141_153_24 or k141_184_56

12. L-serine deaminase, EC 4.3.1.15, 4.3.1.17, 4.3.1.19
   L-Serine => Ammonium + Pyruvate  (cytosol)
   Genes: k141_113_121 or k141_243_2 or k141_276_79 or k141_81_17 or k141_81_22 or k141_90_8 or (k141_113_121 and k141_276_79)

13. Phospho-L-serine phosphatase (periplasmic), EC 3.1.3.3
   H2O + O-Phospho-L-serine => Phosphate + L-Serine  (periplasm)
   Genes: k141_246_35 or k141_82_17

14. Sarcosine oxidase, EC 1.5.3.1
   H2O + O2 + Sarcosine => Formaldehyde + Glycine + Hydrogen peroxide  (cytosol)
   Genes: k141_203_21 or k141_241_86

15. D-serine deaminase, EC 4.3.1.18
   D-Serine => Ammonium + Pyruvate  (cytosol)
   Genes: k141_113_121 or k141_181_10

16. S-2-hydroxyglutarate oxidase
   (S)-2-Hydroxyglutarate + O2 => 2-Oxoglutarate + Hydrogen peroxide  (cytosol)
   Genes: k141_62_3

17. L-threonine dehydrogenase, EC 1.1.1.103
   NAD+ + L-Threonine => L-2-Amino-3-oxobutanoate + H+ + NADH  (cytosol)
   Genes: k141_242_11 or k141_289_47

Genes: k141_286_128, k141_132_14, k141_216_36, k141_241_83, k141_285_32, k141_289_46, k141_209_1, k141_62_122, k141_81_26, k141_3_44, k141_111_22, k141_276_62, k141_113_9, k141_51_2, k141_153_24, k141_184_56, k141_246_35, k141_82_17, k141_203_21, k141_241_86, k141_113_121, k141_181_10, k141_243_2, k141_276_79, k141_81_17, k141_81_22, k141_90_8, k141_62_3, k141_242_11, k141_289_47